Cardiolipin Biosynthesis CL(i-12:0/i-13:0/15:0/i-24:0) (SMP0557189)

Organism: Bos taurus
Category: Metabolite Pathway / Metabolic
Propagated by homology from SMP0380792

Description
Cardiolipin (CL) is an important component of the inner mitochondrial membrane where it constitutes about 20% of the total lipid composition. It is essential for the optimal function of numerous enzymes that are involved in mitochondrial energy metabolism (Wikipedia). Cardiolipin biosynthesis occurs mainly in the mitochondria, but there also exists an alternative synthesis route for CDP-diacylglycerol that takes place in the endoplasmic reticulum. This second route may supplement this pathway. All membrane-localized enzymes are coloured dark green in the image. First, dihydroxyacetone phosphate (or glycerone phosphate) from glycolysis is used by the cytosolic enzyme glycerol-3-phosphate dehydrogenase [NAD(+)] to synthesize sn-glycerol 3-phosphate. Second, the mitochondrial outer membrane enzyme glycerol-3-phosphate acyltransferase esterifies an acyl-group to the sn-1 position of sn-glycerol 3-phosphate to form 1-acyl-sn-glycerol 3-phosphate (lysophosphatidic acid or LPA). Third, the enzyme 1-acyl-sn-glycerol-3-phosphate acyltransferase converts LPA into phosphatidic acid (PA or 1,2-diacyl-sn-glycerol 3-phosphate) by esterifying an acyl-group to the sn-2 position of the glycerol backbone. PA is then transferred to the inner mitochondrial membrane to continue cardiolipin synthesis. Fourth, magnesium-dependent phosphatidate cytidylyltransferase catalyzes the conversion of PA into CDP-diacylglycerol. Fifth, CDP-diacylglycerol--glycerol-3-phosphate 3-phosphatidyltransferase synthesizes phosphatidylglycerophosphate (PGP). Sixth, phosphatidylglycerophosphatase and protein-tyrosine phosphatase dephosphorylates PGP to form phosphatidylglycerol (PG). Last, cardiolipin synthase catalyzes the synthesis of cardiolipin by transferring a phosphatidyl group from a second CDP-diacylglycerol to PG. It requires a divalent metal cation cofactor.

Reactions among these elements
1. Dihydroxyacetone phosphate + NADH => Glycerol 3-phosphate + NAD; catalyst: Glycerol-3-phosphate dehydrogenase [NAD(+)], cytoplasmic (GPD1)
2. Isododecanoyl-CoA + Glycerol 3-phosphate => Coenzyme A + LysoPA(i-12:0/0:0); catalyst: Glycerol-3-phosphate acyltransferase
3. LysoPA(i-12:0/0:0) + Isotridecanoyl-CoA => PA(i-12:0/i-13:0) + Coenzyme A; catalyst: 1-Acyl-sn-glycerol-3-phosphate acyltransferase epsilon
4. Cytidine triphosphate + PA(i-12:0/i-13:0) => Pyrophosphate + CDP-DG(i-12:0/i-13:0); catalyst: Phosphatidate cytidylyltransferase 2
5. CDP-DG(i-12:0/i-13:0) + Glycerol 3-phosphate => PGP(i-12:0/i-13:0) + Cytidine monophosphate; catalyst: CDP-diacylglycerol--glycerol-3-phosphate 3-phosphatidyltransferase, mitochondrial

Proteins
Glycerol-3-phosphate dehydrogenase [NAD(+)], cytoplasmic (GPD1, Q5EA88); Glycerol-3-phosphate dehydrogenase [NAD(+)], cytoplasmic (GPD1, Q2HJE6); Phosphatidate cytidylyltransferase 2 (CDS2, A0JNC1); CDP-diacylglycerol--glycerol-3-phosphate 3-phosphatidyltransferase, mitochondrial (PGS1, Q2KJ28); Glycerol-3-phosphate acyltransferase; 1-Acyl-sn-glycerol-3-phosphate acyltransferase epsilon; Phosphatidylglycerophosphatase and protein-tyrosine phosphatase 1; Cardiolipin synthase

Genes in the diagram
GPAM, AGPAT4, PTPMT1, CRLS1

Metabolites
CDP-DG(i-12:0/i-13:0); Coenzyme A; Cytidine monophosphate; Cytidine triphosphate; Dihydroxyacetone phosphate; Glycerol 3-phosphate; Hydrogen Ion; Isododecanoyl-CoA; Isotridecanoyl-CoA; LysoPA(i-12:0/0:0); NAD; NADH; PA(i-12:0/i-13:0); PG(16:0/16:0); PGP(i-12:0/i-13:0); Phosphate; Pyrophosphate; Water

References
PMID 16305752, PMID 16276094, PMID 19393038